Generated by homology with MetaCyc database (JunGeng/Microbiota-D3): folate transformations I
Organism: Acidaminococcus fermentans DSM 20731
6 reactions and 6 genes.

- 5-METHYL-THF-GLU-N + L-homocysteine => L-methionine + H4PteGlun in the system. cob(I)alamin-dependent methionine synthase (EC 2.1.1.13), encoded by ACFER_RS09460 [WP_012939187.1].
- L-serine + H4PteGlun <=> glycine + (-)CH2H4folate + H2O in the system. serine hydroxymethyltransferase;5,10-methylenetetrahydrofolate:glycine hydroxymethyltransferase (EC 2.1.2.1), encoded by glyA [WP_012937819.1].
- (-)CH2H4folate + NADH + H+ => 5-METHYL-THF-GLU-N + NAD+ in the system. 5,10-methylenetetrahydrofolate reductase;methylene tetrahydrofolate reductase (EC 1.5.1.20), encoded by ACFER_RS09470 [WP_012939189.1].
- (-)CH2H4folate + NADP+ <=> 5-10-METHENYL-THF-GLU-N + NADPH in the system. NADP-dependent methylene tetrahydrofolate dehydrogenase;NADP+-dependent methylenetetrahydrofolate dehydrogenase;NADP-dependent methylenetetrahydrofolate dehydrogenase;5,10-methylenetetrahydrofolate:NADP+ oxidoreductase (EC 1.5.1.5), encoded by ACFER_RS00645 [WP_012937520.1].
- 5-10-METHENYL-THF-GLU-N + H2O <=> FORMYL-THF-GLU-N + H+ in the system. methenyl tetrahydrofolate cyclohydrolase;methenyltetrahydrofolate cyclohydrolase;5,10-methenyltetrahydrofolate 5-hydrolase (decyclizing);5,10-methenyl-tetrahydropteroyl-[gamma-Glu] 5-hydrolase (decyclizing) (EC 3.5.4.9), encoded by ACFER_RS00645 [WP_012937520.1] or ACFER_RS01245 [WP_012937635.1].
- ATP + formate + H4PteGlun <=> ADP + FORMYL-THF-GLU-N + phosphate in the system. formate--tetrahydrofolate ligase;formate:tetrahydrofolate ligase;formyltetrahydrofolate synthetase;formate:tetrahydropteroylpolyglutamate ligase;formate-tetrahydrofolate ligase (EC 6.3.4.3), encoded by ACFER_RS01240 [WP_012937634.1].